Aminosugar metabolism in Escherichia coli KTE227
Subsystem of AGORA2 Escherichia coli KTE227, a genome-scale metabolic model of Escherichia coli KTE227, version 2.01. It holds 21 reactions and 38 genes.

1. Hexosaminidase (AHEXASE3), EC 3.2.1.52
   N,N-diacetylchitobiose + H2O <=> 2 N-acetyl-D-glucosamine  (cytosol)
   Genes: WP_000529300.1

2. UDPglucosamine 4-epimerase (G4E)
   UDP-glucosamine <=> UDP-galactosamine  (cytosol)
   Genes: A17S_RS15130 or WP_001265445.1

3. Hexokinase (D-Glucosamine:ATP) (HEX10), EC 2.7.1.1, 2.7.1.8
   ATP + D-Glucosamine => ADP + D-Glucosamine 6-phosphate + H+  (cytosol)
   Genes: A17S_RS08265 or WP_001207098.1

4. Glucosamine-6-Phosphate Deaminase (G6PDA), EC 3.5.99.6
   D-Glucosamine 6-phosphate + H2O => D-Fructose 6-phosphate + Ammonium  (cytosol)
   Genes: A17S_RS15515 or WP_000766886.1 or WP_001237072.1

5. Glutamine-Fructose-6-Phosphate Transaminase (GF6PTA), EC 2.6.1.16
   D-Fructose 6-phosphate + L-glutamine => D-Glucosamine 6-phosphate + L-glutamate  (cytosol)
   Genes: 1181773.3.248.peg

6. Phosphoacetylglucosamine Mutase (ACGAMPM), EC 5.4.2.3
   N-acetyl-D-glucosamine 6-phosphate(2-) <=> N-Acetyl-D-glucosamine 1-phosphate  (cytosol)
   Genes: WP_000816460.1 or A17S_RS18650 or WP_000090651.1

7. UDP-N-Acetylglucosamine Diphosphorylase (UAGDP), EC 2.7.7.23
   N-Acetyl-D-glucosamine 1-phosphate + H+ + UTP => Diphosphate + UDP-N-acetyl-alpha-D-glucosamine(2-)  (cytosol)
   Genes: 1181773.3.249_5_4.peg

8. UDP-N-acetylglucosamine 2-epimerase (UAG2E), EC 5.1.3.14
   UDP-N-acetyl-alpha-D-glucosamine(2-) <=> UDP-N-acetyl-D-mannosamine  (cytosol)
   Genes: A17S_RS08900 or WP_000723250.1 or WP_000866674.1 or WP_000735124.1 or A17S_RS22350 or A17S_RS03945

9. UDP-N-acetyl-D-mannosamine oxidoreductase (UACMAMO), EC 1.1.1.336
   H2O + 2 NAD+ + UDP-N-acetyl-D-mannosamine => 3 H+ + 2 NADH + UDP-N-acetyl-D-mannosaminouronate  (cytosol)
   Genes: A17S_RS22345 or WP_000006614.1

10. UDP-N-acetyl-D-glucosamine 2-epimerase (Hydrolysis) (UAG2EMA), EC 3.2.1.183, 5.1.3.14, 5.1.3.7
   H2O + UDP-N-acetyl-alpha-D-glucosamine(2-) <=> N-acetyl-D-mannosamine + H+ + UDP  (cytosol)
   Genes: A17S_RS03945 or A17S_RS22350 or WP_000735124.1 or A17S_RS08900 or WP_000723250.1 or WP_000866674.1

11. N-acetylneuraminate synthase (ACNAMS), EC 2.5.1.56, 4.1.3.19
   N-acetyl-D-mannosamine + H2O + Phosphoenolpyruvate => N-acetylneuraminate + phosphate  (cytosol)
   Genes: (WP_000066003.1 or A17S_RS03935) or WP_001001005.1

12. N-Acetylneuraminate lyase (ACNML), EC 4.1.3.3
   N-acetylneuraminate => N-acetyl-D-mannosamine + Pyruvate  (cytosol)
   Genes: (WP_000224714.1 or A17S_RS02380) or (WP_000224714.1 or A17S_RS02380)

13. N-Acetyl-D-Mannosamine Kinase (AMANK), EC 2.7.1.60
   N-acetyl-D-mannosamine + ATP => N-acetyl-D-mannosamine 6-phosphate(2-) + ADP + H+  (cytosol)
   Genes: A17S_RS02395 or WP_000209056.1

14. N-Acetylneuraminate 9-Phosphate Pyruvate-Lyase (Pyruvate-Phosphorylating) (ACNAM9PL), EC 2.5.1.57
   N-acetyl-D-mannosamine 6-phosphate(2-) + H2O + Phosphoenolpyruvate => N-Acetylneuraminate 9-phosphate + phosphate  (cytosol)
   Genes: WP_001001005.1

15. N-acetylmannosamine 6-phosphate epimerase (AMANAPEr), EC 5.1.3.9
   N-acetyl-D-mannosamine 6-phosphate(2-) <=> N-acetyl-D-glucosamine 6-phosphate(2-)  (cytosol)
   Genes: A17S_RS02390

16. N-Acetylglucosamine-6-Phosphate Deacetylase (AGDC), EC 3.5.1.25
   N-acetyl-D-glucosamine 6-phosphate(2-) + H2O => Acetate + D-Glucosamine 6-phosphate  (cytosol)
   Genes: WP_000271154.1 or A17S_RS15520 or WP_001298321.1

17. N-Acetyl-D-mannosamine 6-phosphate hydrolase (AMAPH)
   N-acetyl-D-mannosamine + phosphate <=> N-acetyl-D-mannosamine 6-phosphate(2-) + H2O  (cytosol)
   Genes: WP_001298457.1

18. CMP Sialic Acid Synthase (CMPSAS), EC 2.7.7.43
   N-acetylneuraminate + CTP => CMP-N-acetyl-beta-neuraminate(2-) + Diphosphate  (cytosol)
   Genes: A17S_RS03940

19. UDP-N-Acetylglucosamine 4-Epimerase (UAG4E), EC 5.1.3.7
   UDP-N-acetyl-alpha-D-glucosamine(2-) <=> UDP-N-acetyl-D-galactosamine(2-)  (cytosol)
   Genes: A17S_RS15130 or (WP_001265445.1 or A17S_RS15130)

20. UDP-N-acetylglucosamine acyltransferase (UAGAAT), EC 2.3.1.129
   (R)-3-Hydroxytetradecanoyl-[acyl-carrier protein] + UDP-N-acetyl-alpha-D-glucosamine(2-) <=> acyl carrier protein + UDP-3-O-(3-hydroxytetradecanoyl)-N-acetylglucosamine  (cytosol)
   Genes: A17S_RS17660 or WP_000565966.1

21. UDP-N-acetylglucosamine 1-carboxyvinyltransferase (EC 2.5.1.7) (UAGCVT_r)
   Phosphoenolpyruvate + UDP-N-acetyl-alpha-D-glucosamine(2-) <=> phosphate + UDP-N-acetyl-3-O-(1-carboxyvinyl)-D-glucosamine  (cytosol)
   Genes: A17S_RS02525 or WP_000357259.1